Pathway: Microbial metabolism in diverse environments - Rhizobium sp. S41 (part 1 of 2)
KEGG pathway rhv01120
Organism: Rhizobium sp. S41 (Prokaryotes > Bacteria > Alphaproteobacteria > Rhizobium)
The steps and any description are KEGG's general ones. This genome's genes are matched to them by orthology.
Class: Pathway map

Pentose phosphate pathway (Pentose phosphate cycle) (module M00004, complete in this genome)
1. beta-D-Glucose 6-phosphate <=> D-Glucono-1,5-lactone 6-phosphate. beta-D-Glucose 6-phosphate + NADP+ <=> D-Glucono-1,5-lactone 6-phosphate + NADPH + H+ (R02736, EC 1.1.1.363, 1.1.1.49). Catalysed by glucose-6-phosphate 1-dehydrogenase: BA939_11865. Alternatively: beta-D-Glucose 6-phosphate + NAD+ <=> D-Glucono-1,5-lactone 6-phosphate + NADH + H+ (R10907, EC 1.1.1.363). Catalysed by glucose-6-phosphate 1-dehydrogenase: BA939_11865.
2. D-Glucono-1,5-lactone 6-phosphate <=> 6-Phospho-D-gluconate. D-Glucono-1,5-lactone 6-phosphate + H2O <=> 6-Phospho-D-gluconate (R02035, EC 3.1.1.31). Catalysed by 6-phosphogluconolactonase: BA939_11860.
3. 6-Phospho-D-gluconate <=> D-Ribulose 5-phosphate. 6-Phospho-D-gluconate + NADP+ <=> D-Ribulose 5-phosphate + CO2 + NADPH + H+ (R01528, EC 1.1.1.44). Catalysed by 6-phosphogluconate dehydrogenase: BA939_01890. Alternatively: 6-Phospho-D-gluconate + NAD+ <=> D-Ribulose 5-phosphate + CO2 + NADH + H+ (R10221, EC 1.1.1.343). Catalysed by 6-phosphogluconate dehydrogenase: BA939_01890.
4. D-Ribulose 5-phosphate <=> D-Xylulose 5-phosphate (R01529, EC 5.1.3.1). Catalysed by ribulose-phosphate 3-epimerase: BA939_03860.
5. From the product of step 3: D-Ribulose 5-phosphate <=> D-Ribose 5-phosphate. D-Ribose 5-phosphate <=> D-Ribulose 5-phosphate (R01056, EC 5.3.1.6). Catalysed by ribose 5-phosphate isomerase A: BA939_02725.
6. D-Ribose 5-phosphate + D-Xylulose 5-phosphate <=> Sedoheptulose 7-phosphate + D-Glyceraldehyde 3-phosphate. Sedoheptulose 7-phosphate + D-Glyceraldehyde 3-phosphate <=> D-Ribose 5-phosphate + D-Xylulose 5-phosphate (R01641, EC 2.2.1.1). Catalysed by transketolase: BA939_23340.
7. Sedoheptulose 7-phosphate + D-Glyceraldehyde 3-phosphate <=> D-Erythrose 4-phosphate + D-Fructose 6-phosphate (R08575, EC 2.2.1.2). Catalysed by transaldolase: BA939_25570.
8. D-Erythrose 4-phosphate + D-Xylulose 5-phosphate <=> D-Fructose 6-phosphate + D-Glyceraldehyde 3-phosphate. D-Fructose 6-phosphate + D-Glyceraldehyde 3-phosphate <=> D-Erythrose 4-phosphate + D-Xylulose 5-phosphate (R01067, EC 2.2.1.1). Catalysed by transketolase: BA939_23340.
9. D-Fructose 6-phosphate <=> alpha-D-Glucose 6-phosphate. alpha-D-Glucose 6-phosphate <=> D-Fructose 6-phosphate (R13199, EC 5.3.1.9). Catalysed by glucose-6-phosphate isomerase: BA939_10695.
10. alpha-D-Glucose 6-phosphate <=> beta-D-Glucose 6-phosphate (R02739, EC 5.3.1.9). Catalysed by glucose-6-phosphate isomerase: BA939_10695.

Entner-Doudoroff pathway, glucose-6P => glyceraldehyde-3P + pyruvate (module M00008, complete in this genome)
1. beta-D-Glucose 6-phosphate <=> D-Glucono-1,5-lactone 6-phosphate. Reaction R02736 (BA939_11865), as in step 1 of module M00004.
2. D-Glucono-1,5-lactone 6-phosphate <=> 6-Phospho-D-gluconate. Reaction R02035 (BA939_11860), as in step 2 of module M00004.
3. 6-Phospho-D-gluconate <=> 2-Dehydro-3-deoxy-6-phospho-D-gluconate. 6-Phospho-D-gluconate <=> 2-Dehydro-3-deoxy-6-phospho-D-gluconate + H2O (R02036, EC 4.2.1.12). Catalysed by phosphogluconate dehydratase: BA939_11855.
4. 2-Dehydro-3-deoxy-6-phospho-D-gluconate <=> D-Glyceraldehyde 3-phosphate + Pyruvate (R05605, EC 4.1.2.14). Catalysed by 2-dehydro-3-deoxyphosphogluconate aldolase / (4S)-4-hydroxy-2-oxoglutarate aldolase: BA939_25720.

Ectoine degradation, ectoine => aspartate (module M00919, complete in this genome)
1. Ectoine <=> N(alpha)-Acetyl-L-2,4-diaminobutyrate. Ectoine + H2O <=> N(alpha)-Acetyl-L-2,4-diaminobutyrate (R09800, EC 3.5.4.44). Catalysed by ectoine hydrolase: BA939_21235.
2. N(alpha)-Acetyl-L-2,4-diaminobutyrate <=> L-2,4-Diaminobutanoate. N(alpha)-Acetyl-L-2,4-diaminobutyrate + H2O <=> L-2,4-Diaminobutanoate + Acetate (R09801, EC 3.5.1.125). Catalysed by N2-acetyl-L-2,4-diaminobutanoate deacetylase: BA939_21240.
3. L-2,4-Diaminobutanoate <=> L-Aspartate 4-semialdehyde. L-Glutamate + L-Aspartate 4-semialdehyde <=> 2-Oxoglutarate + L-2,4-Diaminobutanoate (R06977, EC 2.6.1.76). Catalysed by L-2,4-diaminobutyrate transaminase: BA939_21215.
4. L-Aspartate 4-semialdehyde <=> L-Aspartate. L-Aspartate 4-semialdehyde + NAD+ + H2O <=> L-Aspartate + NADH + H+ (R09805, EC 1.2.1.-). Catalysed by aspartate-semialdehyde dehydrogenase: BA939_21210.

Assimilatory nitrate reduction, nitrate => ammonia (module M00531, complete in this genome)
1. Nitrate <=> Nitrite. Nitrite + Acceptor + H2O <=> Nitrate + Reduced acceptor (R00798, EC 1.7.99.-). Catalysed by assimilatory nitrate reductase catalytic subunit: BA939_21670; nitrate reductase (cytochrome): BA939_19640; nitrate reductase (cytochrome), electron transfer subunit: BA939_19635.
2. Nitrite <=> Ammonia. Ammonia + 3 NAD+ + 2 H2O <=> Nitrite + 3 NADH + 3 H+ (R00787, EC 1.7.1.4). Catalysed by nitrite reductase [NAD(P)H] small subunit: BA939_21675; nitrite reductase [NAD(P)H] large subunit: BA939_21680. Alternatively: Ammonia + 3 NADP+ + 2 H2O <=> Nitrite + 3 NADPH + 3 H+ (R00789, EC 1.7.1.4). Catalysed by nitrite reductase [NAD(P)H] small subunit: BA939_21675; nitrite reductase [NAD(P)H] large subunit: BA939_21680.

Phosphate acetyltransferase-acetate kinase pathway, acetyl-CoA => acetate (module M00579, complete in this genome)
1. Acetyl-CoA <=> Acetyl phosphate. Acetyl-CoA + Orthophosphate <=> CoA + Acetyl phosphate (R00230, EC 2.3.1.8). Catalysed by phosphate acetyltransferase: BA939_14925.
2. Acetyl phosphate <=> Acetate. ATP + Acetate <=> ADP + Acetyl phosphate (R00315, EC 2.7.2.1). Catalysed by acetate kinase: BA939_14930.

CAM (Crassulacean acid metabolism), light (module M00169, complete in this genome)
1. (S)-Malate <=> Pyruvate + CO2. (S)-Malate + NADP+ <=> Pyruvate + CO2 + NADPH + H+ (R00216, EC 1.1.1.40). Catalysed by malate dehydrogenase (oxaloacetate-decarboxylating)(NADP+): BA939_02875, BA939_18750.
2. Pyruvate <=> Phosphoenolpyruvate. ATP + Pyruvate + Orthophosphate <=> AMP + Phosphoenolpyruvate + Diphosphate (R00206, EC 2.7.9.1). Catalysed by pyruvate, orthophosphate dikinase: BA939_12945.

Reductive pentose phosphate cycle (Calvin cycle) (module M00165, partly present)
1. CO2 + D-Ribulose 1,5-bisphosphate <=> 3-Phospho-D-glycerate. Reaction R00024. No gene is listed for this step.
2. 3-Phospho-D-glycerate <=> 3-Phospho-D-glyceroyl phosphate. ATP + 3-Phospho-D-glycerate <=> ADP + 3-Phospho-D-glyceroyl phosphate (R01512, EC 2.7.2.3). Catalysed by phosphoglycerate kinase: BA939_23325.
3. 3-Phospho-D-glyceroyl phosphate <=> D-Glyceraldehyde 3-phosphate. D-Glyceraldehyde 3-phosphate + Orthophosphate + NAD+ <=> 3-Phospho-D-glyceroyl phosphate + NADH + H+ (R01061, EC 1.2.1.12). Catalysed by glyceraldehyde 3-phosphate dehydrogenase (phosphorylating): BA939_23335.
4. D-Glyceraldehyde 3-phosphate <=> Glycerone phosphate (R01015, EC 5.3.1.1). Catalysed by triosephosphate isomerase (TIM): BA939_02760.
5. D-Glyceraldehyde 3-phosphate + Glycerone phosphate <=> D-Fructose 1,6-bisphosphate. D-Fructose 1,6-bisphosphate <=> Glycerone phosphate + D-Glyceraldehyde 3-phosphate (R01068, EC 4.1.2.13). Catalysed by fructose-bisphosphate aldolase, class I: BA939_23320.
6. D-Fructose 1,6-bisphosphate <=> D-Fructose 6-phosphate. Reaction R00762. No gene is listed for this step.
7. D-Fructose 6-phosphate + D-Glyceraldehyde 3-phosphate <=> D-Erythrose 4-phosphate + D-Xylulose 5-phosphate. Reaction R01067 (BA939_23340), as in step 8 of module M00004.
8. D-Erythrose 4-phosphate + Glycerone phosphate <=> Sedoheptulose 1,7-bisphosphate. Sedoheptulose 1,7-bisphosphate <=> Glycerone phosphate + D-Erythrose 4-phosphate (R01829, EC 4.1.2.13). Catalysed by fructose-bisphosphate aldolase, class I: BA939_23320.
9. From the product of step 7: D-Erythrose 4-phosphate + D-Fructose 6-phosphate <=> Sedoheptulose 7-phosphate + D-Glyceraldehyde 3-phosphate. Reaction R08575 (BA939_25570), as in step 7 of module M00004.
10. From the product of step 8: Sedoheptulose 1,7-bisphosphate <=> Sedoheptulose 7-phosphate. Reaction R01845. No gene is listed for this step.
11. Sedoheptulose 7-phosphate + D-Glyceraldehyde 3-phosphate <=> D-Ribose 5-phosphate + D-Xylulose 5-phosphate. Reaction R01641 (BA939_23340), as in step 6 of module M00004.
12. D-Ribose 5-phosphate <=> D-Ribulose 5-phosphate. Reaction R01056 (BA939_02725), as in step 5 of module M00004.
13. From the product of step 11: D-Xylulose 5-phosphate <=> D-Ribulose 5-phosphate. Reaction R01529 (BA939_03860), as in step 4 of module M00004.
14. D-Ribulose 5-phosphate <=> D-Ribulose 1,5-bisphosphate. Reaction R01523. No gene is listed for this step.

Reductive citrate cycle (Arnon-Buchanan cycle) (module M00173, partly present)
1. Acetyl-CoA <=> Pyruvate. Reaction R01196 or R10866. No gene is listed for this step.
2. Pyruvate <=> Phosphoenolpyruvate. Reaction R00206 (BA939_12945), as in step 2 of module M00169.
3. Phosphoenolpyruvate <=> Oxaloacetate. Reaction R00345. No gene is listed for this step.
* Alternative to steps 2-3: Pyruvate <=> Oxaloacetate. ATP + Pyruvate + HCO3- <=> ADP + Orthophosphate + Oxaloacetate (R00344, EC 6.4.1.1). Catalysed by pyruvate carboxylase: BA939_08215.
4. Oxaloacetate <=> (S)-Malate. (S)-Malate + NAD+ <=> Oxaloacetate + NADH + H+ (R00342, EC 1.1.1.37). Catalysed by malate dehydrogenase: BA939_07790.
5. (S)-Malate <=> Fumarate. (S)-Malate <=> Fumarate + H2O (R01082, EC 4.2.1.2). Catalysed by fumarate hydratase, class II: BA939_02740.
6. Fumarate <=> Succinate. Quinone + Succinate <=> Hydroquinone + Fumarate (R02164, EC 1.3.5.1). Catalysed by succinate dehydrogenase flavoprotein subunit: BA939_07810; succinate dehydrogenase iron-sulfur subunit: BA939_07805; succinate dehydrogenase cytochrome b subunit: BA939_07820; succinate dehydrogenase membrane anchor subunit: BA939_07815.
7. Succinate <=> Succinyl-CoA. ATP + Succinate + CoA <=> ADP + Orthophosphate + Succinyl-CoA (R00405, EC 6.2.1.5). Catalysed by succinyl-CoA synthetase alpha subunit: BA939_07780; succinyl-CoA synthetase beta subunit: BA939_07785.
8. Succinyl-CoA <=> 2-Oxoglutarate. Reaction R01197. No gene is listed for this step.
9. 2-Oxoglutarate <=> Isocitrate. Isocitrate + NADP+ <=> 2-Oxoglutarate + CO2 + NADPH + H+ (R00267, EC 1.1.1.42). Catalysed by isocitrate dehydrogenase: BA939_04040.
10. Isocitrate <=> cis-Aconitate. Isocitrate <=> cis-Aconitate + H2O (R01900, EC 4.2.1.3). Catalysed by aconitate hydratase 2 / 2-methylisocitrate dehydratase: BA939_26665; aconitate hydratase A / 2-methylisocitrate dehydratase: BA939_08020.
11. cis-Aconitate <=> Citrate. Citrate <=> cis-Aconitate + H2O (R01325, EC 4.2.1.3). Catalysed by aconitate hydratase 2 / 2-methylisocitrate dehydratase: BA939_26665; aconitate hydratase A / 2-methylisocitrate dehydratase: BA939_08020.
12. Citrate <=> (3S)-Citryl-CoA. Reaction R01322. No gene is listed for this step.
13. (3S)-Citryl-CoA <=> Oxaloacetate + Acetyl-CoA. Reaction R00354. No gene is listed for this step.

Methylcitrate cycle (module M00982, partly present)
1. Oxaloacetate + Propanoyl-CoA <=> 2-Methylcitrate. Reaction R00931. No gene is listed for this step.
2. 2-Methylcitrate <=> 2-Methyl-trans-aconitate. Reaction R11263. No gene is listed for this step.
3. 2-Methyl-trans-aconitate <=> (Z)-But-2-ene-1,2,3-tricarboxylate. Reaction R11264. No gene is listed for this step.
4. (Z)-But-2-ene-1,2,3-tricarboxylate <=> (2S,3R)-3-Hydroxybutane-1,2,3-tricarboxylate. (2S,3R)-3-Hydroxybutane-1,2,3-tricarboxylate <=> (Z)-But-2-ene-1,2,3-tricarboxylate + H2O (R04425, EC 4.2.1.99). Catalysed by aconitate hydratase 2 / 2-methylisocitrate dehydratase: BA939_26665; aconitate hydratase A / 2-methylisocitrate dehydratase: BA939_08020.
5. (2S,3R)-3-Hydroxybutane-1,2,3-tricarboxylate <=> Succinate. (2S,3R)-3-Hydroxybutane-1,2,3-tricarboxylate <=> Pyruvate + Succinate (R00409, EC 4.1.3.30). Catalysed by isocitrate/methylisocitrate lyase: BA939_11905.
6. Succinate <=> Fumarate. Reaction R02164 (BA939_07810, BA939_07805, BA939_07820, BA939_07815), as in step 6 of module M00173.
7. Fumarate <=> (S)-Malate. Reaction R01082 (BA939_02740), as in step 5 of module M00173.
8. (S)-Malate <=> Oxaloacetate. Reaction R00342 (BA939_07790), as in step 4 of module M00173. Alternatively: (S)-Malate + Quinone <=> Oxaloacetate + Hydroquinone (R00361, EC 1.1.5.4). Catalysed by malate dehydrogenase (quinone): BA939_12990.

Denitrification, nitrate => nitrogen (module M00529, partly present)
1. Nitrate <=> Nitrite. Reaction R00798 (BA939_21670, BA939_19640, BA939_19635), as in step 1 of module M00531.
* Alternative to step 1: Nitrate => Nitrite. 2 Ferrocytochrome + Nitrate <=> 2 Ferricytochrome + Nitrite + H2O (R03071, EC 1.9.6.1). Catalysed by nitrate reductase (cytochrome): BA939_19640.
2. Nitrite <=> Nitric oxide. Nitric oxide + H2O + Ferricytochrome c <=> Nitrite + Ferrocytochrome c + H+ (R00783, EC 1.7.2.1). Catalysed by nitrite reductase (NO-forming): BA939_19765. Alternatively: Nitric oxide + H2O + Oxidized azurin <=> Nitrite + Reduced azurin + H+ (R00785, EC 1.7.2.1). Catalysed by nitrite reductase (NO-forming): BA939_19765.
3. Nitric oxide <=> Nitrous oxide. 2 Nitric oxide + 2 Ferrocytochrome c + 2 H+ <=> Nitrous oxide + 2 Ferricytochrome c + H2O (R00294, EC 1.7.2.5). Catalysed by nitric oxide reductase subunit C: BA939_19730; nitric oxide reductase subunit B: BA939_19735.
4. Nitrous oxide <=> Nitrogen. Reaction R02804. No gene is listed for this step.

Assimilatory sulfate reduction, sulfate => H2S (module M00176, partly present)
1. Sulfate <=> Adenylyl sulfate. ATP + Sulfate <=> Diphosphate + Adenylyl sulfate (R00529, EC 2.7.7.4). Catalysed by sulfate adenylyltransferase subunit 1: BA939_13290; sulfate adenylyltransferase subunit 2: BA939_13295.
2. Adenylyl sulfate <=> 3'-Phosphoadenylyl sulfate. Reaction R00509. No gene is listed for this step.
3. 3'-Phosphoadenylyl sulfate <=> Sulfite. Thioredoxin + 3'-Phosphoadenylyl sulfate <=> Thioredoxin disulfide + Sulfite + Adenosine 3',5'-bisphosphate (R02021, EC 1.8.4.8). Catalysed by phosphoadenosine phosphosulfate reductase: BA939_13300.
4. Sulfite <=> Hydrogen sulfide. Hydrogen sulfide + 3 NADP+ + 3 H2O <=> Sulfite + 3 NADPH + 3 H+ (R00858, EC 1.8.1.2). Catalysed by sulfite reductase (NADPH) flavoprotein alpha-component: BA939_09465; sulfite reductase (NADPH) hemoprotein beta-component: BA939_02375.

Galacturonate degradation, bacteria, galacturonate => pyruvate + glyceraldehyde-3P (module M00631, partly present)
1. D-Galacturonate <=> D-Tagaturonate. Reaction R01983. No gene is listed for this step.
2. D-Tagaturonate <=> D-Altronate. D-Altronate + NAD+ <=> D-Tagaturonate + NADH + H+ (R02555, EC 1.1.1.58). Catalysed by tagaturonate reductase: BA939_08640.
3. D-Altronate <=> 2-Dehydro-3-deoxy-D-gluconate. Reaction R01540. No gene is listed for this step.
4. 2-Dehydro-3-deoxy-D-gluconate <=> 2-Dehydro-3-deoxy-6-phospho-D-gluconate. ATP + 2-Dehydro-3-deoxy-D-gluconate <=> ADP + 2-Dehydro-3-deoxy-6-phospho-D-gluconate (R01541, EC 2.7.1.45). Catalysed by 2-dehydro-3-deoxygluconokinase: BA939_05905.
5. 2-Dehydro-3-deoxy-6-phospho-D-gluconate <=> Pyruvate + D-Glyceraldehyde 3-phosphate. Reaction R05605 (BA939_25720), as in step 4 of module M00008.

Further reactions
* Acetyl-CoA <=> Malonyl-CoA. ATP + Acetyl-CoA + HCO3- <=> ADP + Orthophosphate + Malonyl-CoA (R00742, EC 6.4.1.2). Catalysed by acetyl-CoA carboxylase, biotin carboxylase subunit: BA939_01430; acetyl-CoA carboxylase carboxyl transferase subunit alpha: BA939_23940; acetyl-CoA carboxylase carboxyl transferase subunit beta: BA939_08845; acetyl-CoA carboxylase biotin carboxyl carrier protein: BA939_01435; acetyl-CoA/propionyl-CoA/long-chain acyl-CoA carboxylase, biotin carboxylase, biotin carboxyl carrier protein: BA939_21735.
* 3-Hydroxypropionyl-CoA <=> Propenoyl-CoA. 3-Hydroxypropionyl-CoA <=> Propenoyl-CoA + H2O (R03045, EC 4.2.1.17). Catalysed by enoyl-CoA hydratase: BA939_10290; 3-hydroxyacyl-CoA dehydrogenase / enoyl-CoA hydratase / 3-hydroxybutyryl-CoA epimerase: BA939_11090.
* Propanoyl-CoA <=> (S)-Methylmalonyl-CoA. ATP + Propanoyl-CoA + HCO3- <=> ADP + Orthophosphate + (S)-Methylmalonyl-CoA (R01859, EC 6.4.1.3). Catalysed by propionyl-CoA carboxylase alpha subunit: BA939_24180; propionyl-CoA carboxylase beta subunit: BA939_24165; acetyl-CoA/propionyl-CoA/long-chain acyl-CoA carboxylase, biotin carboxylase, biotin carboxyl carrier protein: BA939_21735.
* (S)-Methylmalonyl-CoA <=> (R)-Methylmalonyl-CoA. (R)-Methylmalonyl-CoA <=> (S)-Methylmalonyl-CoA (R02765, EC 5.1.99.1). Catalysed by methylmalonyl-CoA/ethylmalonyl-CoA epimerase: BA939_24190.
* (R)-Methylmalonyl-CoA <=> Succinyl-CoA (R00833, EC 5.4.99.2). Catalysed by methylmalonyl-CoA mutase: BA939_24185.
* Crotonoyl-CoA <=> (S)-3-Hydroxybutanoyl-CoA. (S)-3-Hydroxybutanoyl-CoA <=> Crotonoyl-CoA + H2O (R03026, EC 4.2.1.17). Catalysed by enoyl-CoA hydratase: BA939_10290; 3-hydroxyacyl-CoA dehydrogenase / enoyl-CoA hydratase / 3-hydroxybutyryl-CoA epimerase: BA939_11090.
* (S)-3-Hydroxybutanoyl-CoA <=> Acetoacetyl-CoA. (S)-3-Hydroxybutanoyl-CoA + NAD+ <=> Acetoacetyl-CoA + NADH + H+ (R01975, EC 1.1.1.35). Catalysed by 3-hydroxyacyl-CoA dehydrogenase / enoyl-CoA hydratase / 3-hydroxybutyryl-CoA epimerase: BA939_11090.
* Acetoacetyl-CoA <=> Acetyl-CoA. 2 Acetyl-CoA <=> CoA + Acetoacetyl-CoA (R00238, EC 2.3.1.9). Catalysed by acetyl-CoA C-acetyltransferase: BA939_07105, BA939_08415, BA939_11085.
* Catechol <=> 2-Hydroxymuconate semialdehyde. Catechol + Oxygen <=> 2-Hydroxymuconate semialdehyde (R00816, EC 1.13.11.2). Catalysed by catechol 2,3-dioxygenase: BA939_12940, BA939_13720.
* 2-Hydroxymuconate <=> gamma-Oxalocrotonate (R03966, EC 5.3.2.6). Catalysed by 4-oxalocrotonate tautomerase: BA939_21060.
* 4-Methylcatechol <=> 2-Hydroxy-5-methyl-cis,cis-muconic semialdehyde. 4-Methylcatechol + Oxygen <=> 2-Hydroxy-5-methyl-cis,cis-muconic semialdehyde (R05295, EC 1.13.11.2). Catalysed by catechol 2,3-dioxygenase: BA939_12940, BA939_13720.
* 2-Hydroxy-5-methyl-cis,cis-muconate <=> 2-Oxo-5-methyl-cis-muconate (R05389, EC 5.3.2.6). Catalysed by 4-oxalocrotonate tautomerase: BA939_21060.
* Acetoacetyl-CoA <=> (R)-3-Hydroxybutanoyl-CoA. (R)-3-Hydroxybutanoyl-CoA + NADP+ <=> Acetoacetyl-CoA + NADPH + H+ (R01977, EC 1.1.1.36). Catalysed by acetoacetyl-CoA reductase: BA939_08420.
* (2S)-Ethylmalonyl-CoA <=> (2R)-Ethylmalonyl-CoA (R09979, EC 5.1.99.1). Catalysed by methylmalonyl-CoA/ethylmalonyl-CoA epimerase: BA939_24190.
* Oxaloacetate + Acetyl-CoA <=> Citrate. Citrate + CoA <=> Acetyl-CoA + H2O + Oxaloacetate (R00351, EC 2.3.3.1). Catalysed by citrate synthase: BA939_01715.
* Isocitrate <=> Oxalosuccinate. Isocitrate + NADP+ <=> Oxalosuccinate + NADPH + H+ (R01899, EC 1.1.1.42). Catalysed by isocitrate dehydrogenase: BA939_04040.
* Oxalosuccinate <=> 2-Oxoglutarate. Oxalosuccinate <=> 2-Oxoglutarate + CO2 (R00268, EC 1.1.1.42). Catalysed by isocitrate dehydrogenase: BA939_04040.
* 2-Oxoglutarate <=> L-Glutamate. L-Glutamate + NADP+ + H2O <=> 2-Oxoglutarate + Ammonia + NADPH + H+ (R00248, EC 1.4.1.13). Catalysed by glutamate synthase (NADPH) large chain: BA939_09460, BA939_23100; glutamate synthase (NADPH) small chain: gltD (BA939_23105).
* 5-Oxopentanoate <=> Glutarate. 5-Oxopentanoate + NAD+ + H2O <=> Glutarate + NADH + H+ (R02401, EC 1.2.1.20). Catalysed by succinate-semialdehyde dehydrogenase / glutarate-semialdehyde dehydrogenase: gabD (BA939_19070), BA939_24545, gabD (BA939_25180).
* Glutarate <=> Glutaryl-CoA. Glutarate + Succinyl-CoA <=> Glutaryl-CoA + Succinate (R13035, EC 2.8.3.-). Catalysed by glutaryl-CoA transferase: BA939_05095.
* Glutaryl-CoA <=> Crotonoyl-CoA. Glutaryl-CoA + Electron-transferring flavoprotein <=> Crotonoyl-CoA + Reduced electron-transferring flavoprotein + CO2 (R02488, EC 1.3.8.6). Catalysed by glutaryl-CoA dehydrogenase: BA939_25350.
* D-Lysine <=> 6-Amino-2-oxohexanoate (R13034). Catalysed by D-lysine oxidase: BA939_09680.
* Delta1-Piperideine-2-carboxylate <=> L-Pipecolate. L-Pipecolate + NADP+ <=> Delta1-Piperideine-2-carboxylate + NADPH + H+ (R02203, EC 1.5.1.21). Catalysed by delta1-piperideine-2-carboxylate reductase: BA939_17465.
* L-Pipecolate <=> (S)-2,3,4,5-Tetrahydropyridine-2-carboxylate. (S)-2,3,4,5-Tetrahydropyridine-2-carboxylate <=> L-Pipecolate (R08414). Catalysed by L-pipecolate oxidase: BA939_07410.
* L-2-Aminoadipate 6-semialdehyde <=> L-2-Aminoadipate (R13037). Catalysed by L-aminoadipate-semialdehyde dehydrogenase: BA939_20350.
* Glycine <=> L-Serine. 5,10-Methylenetetrahydrofolate + Glycine + H2O <=> Tetrahydrofolate + L-Serine (R00945, EC 2.1.2.1). Catalysed by glycine hydroxymethyltransferase: glyA (BA939_00705).
* Hydroxypyruvate <=> D-Glycerate. D-Glycerate + NAD+ <=> Hydroxypyruvate + NADH + H+ (R01388, EC 1.1.1.26, 1.1.1.81). Catalysed by glyoxylate reductase: BA939_09110; glyoxylate/hydroxypyruvate reductase: BA939_19050, BA939_20850.
* D-Glycerate <=> 2-Phospho-D-glycerate. D-Glycerate + ATP <=> 2-Phospho-D-glycerate + ADP (R08572, EC 2.7.1.165). Catalysed by glycerate 2-kinase: BA939_18110.
* 2-Phospho-D-glycerate <=> Phosphoenolpyruvate. 2-Phospho-D-glycerate <=> Phosphoenolpyruvate + H2O (R00658, EC 4.2.1.11). Catalysed by enolase 1/2/3: BA939_01745.
* trans-Cinnamate <=> cis-3-(3-Carboxyethenyl)-3,5-cyclohexadiene-1,2-diol. trans-Cinnamate + Oxygen + NADH + H+ <=> cis-3-(3-Carboxyethenyl)-3,5-cyclohexadiene-1,2-diol + NAD+ (R06783, EC 1.14.12.19). Catalysed by 3-phenylpropionate/trans-cinnamate dioxygenase ferredoxin reductase component: BA939_14275.
* 5-Carboxy-2-pentenoyl-CoA <=> (3S)-3-Hydroxyadipyl-CoA. 5-Carboxy-2-pentenoyl-CoA + H2O <=> (3S)-3-Hydroxyadipyl-CoA (R06942, EC 4.2.1.17). Catalysed by enoyl-CoA hydratase: BA939_10290; 3-hydroxyacyl-CoA dehydrogenase / enoyl-CoA hydratase / 3-hydroxybutyryl-CoA epimerase: BA939_11090.
* (3S)-3-Hydroxyadipyl-CoA <=> 3-Oxoadipyl-CoA. (3S)-3-Hydroxyadipyl-CoA + NAD+ <=> 3-Oxoadipyl-CoA + NADH + H+ (R06941, EC 1.1.1.157, 1.1.1.35). Catalysed by 3-hydroxybutyryl-CoA dehydrogenase: BA939_24110; 3-hydroxyacyl-CoA dehydrogenase / enoyl-CoA hydratase / 3-hydroxybutyryl-CoA epimerase: BA939_11090.
* 3-Oxoadipyl-CoA <=> Succinyl-CoA. Succinyl-CoA + Acetyl-CoA <=> CoA + 3-Oxoadipyl-CoA (R00829, EC 2.3.1.174). Catalysed by 3-oxoadipyl-CoA thiolase: BA939_25990.
* Acetate <=> Acetyl-CoA. ATP + Acetate + CoA <=> AMP + Diphosphate + Acetyl-CoA (R00235, EC 6.2.1.1). Catalysed by acetyl-CoA synthetase: BA939_08300.
* 10-Formyltetrahydrofolate <=> 5,10-Methenyltetrahydrofolate. 5,10-Methenyltetrahydrofolate + H2O <=> 10-Formyltetrahydrofolate + H+ (R01655, EC 3.5.4.9). Catalysed by methylenetetrahydrofolate dehydrogenase (NADP+) / methenyltetrahydrofolate cyclohydrolase: BA939_11810.
* 5,10-Methenyltetrahydrofolate <=> 5,10-Methylenetetrahydrofolate. 5,10-Methylenetetrahydrofolate + NADP+ <=> 5,10-Methenyltetrahydrofolate + NADPH (R01220, EC 1.5.1.5). Catalysed by methylenetetrahydrofolate dehydrogenase (NADP+) / methenyltetrahydrofolate cyclohydrolase: BA939_11810.
* 5,10-Methylenetetrahydrofolate <=> 5-Methyltetrahydrofolate. 5-Methyltetrahydrofolate + NAD+ <=> 5,10-Methylenetetrahydrofolate + NADH + H+ (R07168, EC 1.5.1.54). Catalysed by methylenetetrahydrofolate reductase (NADH): BA939_03500, BA939_05075.
* (2R)-3-Sulfolactate <=> 3-Sulfopyruvate. (2R)-3-Sulfolactate + NAD+ <=> 3-Sulfopyruvate + NADH + H+ (R07136, EC 1.1.1.37). Catalysed by malate dehydrogenase: BA939_07790.
* D-Galactonate <=> 2-Dehydro-3-deoxy-D-galactonate. D-Galactonate <=> 2-Dehydro-3-deoxy-D-galactonate + H2O (R03033, EC 4.2.1.6). Catalysed by galactonate dehydratase: BA939_10040, BA939_17255.
* L-Aspartate <=> 4-Phospho-L-aspartate. ATP + L-Aspartate <=> ADP + 4-Phospho-L-aspartate (R00480, EC 2.7.2.4). Catalysed by aspartate kinase: BA939_20260.
* 4-Phospho-L-aspartate <=> L-Aspartate 4-semialdehyde. L-Aspartate 4-semialdehyde + Orthophosphate + NADP+ <=> 4-Phospho-L-aspartate + NADPH + H+ (R02291, EC 1.2.1.11). Catalysed by aspartate-semialdehyde dehydrogenase: BA939_06890.
* 3-Oxopropanoate <=> Acetyl-CoA. 3-Oxopropanoate + CoA + NAD+ <=> Acetyl-CoA + CO2 + NADH + H+ (R00705, EC 1.2.1.18, 1.2.1.27). Catalysed by malonate-semialdehyde dehydrogenase (acetylating) / methylmalonate-semialdehyde dehydrogenase: BA939_09735.
* 3-Oxopropanoate <=> Acetyl-CoA. 3-Oxopropanoate + CoA + NADP+ <=> Acetyl-CoA + CO2 + NADPH + H+ (R00706, EC 1.2.1.18). Catalysed by malonate-semialdehyde dehydrogenase (acetylating) / methylmalonate-semialdehyde dehydrogenase: BA939_09735.
* Oxaloacetate <=> Phosphoenolpyruvate. ATP + Oxaloacetate <=> ADP + Phosphoenolpyruvate + CO2 (R00341, EC 4.1.1.49). Catalysed by phosphoenolpyruvate carboxykinase (ATP): BA939_08915.
* 2-Oxo-2,3-dihydrofuran-5-acetate <=> 3-Oxoadipate. 2-Oxo-2,3-dihydrofuran-5-acetate + H2O <=> 3-Oxoadipate (R02991, EC 3.1.1.24). Catalysed by 3-oxoadipate enol-lactonase: BA939_25955.
* 3-(Methylthio)propanoyl-CoA <=> 3-(Methylthio)acryloyl-CoA. 3-(Methylthio)propanoyl-CoA + Acceptor <=> 3-(Methylthio)acryloyl-CoA + Reduced acceptor (R11130, EC 1.3.99.41). Catalysed by 3-(methylsulfanyl)propanoyl-CoA dehydrogenase: BA939_11080, BA939_12600.
* Acetaldehyde <=> Acetate. Acetaldehyde + NAD+ + H2O <=> Acetate + NADH + H+ (R00710, EC 1.2.1.3). Catalysed by aldehyde dehydrogenase (NAD+): BA939_16815, BA939_19060; alcohol / (R,R)-butanediol / aldehyde dehydrogenase: BA939_14880.
* Acetaldehyde <=> Acetate. Acetaldehyde + NADP+ + H2O <=> Acetate + NADPH + H+ (R00711, EC 1.2.1.-). Catalysed by aldehyde dehydrogenase: BA939_05535.
* Glycolate <=> Glyoxylate. Glycolate + NADP+ <=> Glyoxylate + NADPH + H+ (R00465, EC 1.1.1.79). Catalysed by glyoxylate/hydroxypyruvate reductase: BA939_19050, BA939_20850.
* Glycolate <=> Glyoxylate. Glycolate + Oxygen <=> Glyoxylate + Hydrogen peroxide (R00475, EC 1.1.3.15). Catalysed by glycolate dehydrogenase FAD-linked subunit: BA939_12255; glycolate dehydrogenase FAD-binding subunit: BA939_12260; glycolate dehydrogenase iron-sulfur subunit: BA939_12265.
* Glycolate <=> Glyoxylate. Glycolate + Acceptor <=> Glyoxylate + Reduced acceptor (R00476, EC 1.1.99.14). Catalysed by glycolate dehydrogenase FAD-linked subunit: BA939_12255; glycolate dehydrogenase FAD-binding subunit: BA939_12260; glycolate dehydrogenase iron-sulfur subunit: BA939_12265.
* Glycolate <=> Glyoxylate. Glycolate + NAD+ <=> Glyoxylate + NADH + H+ (R00717, EC 1.1.1.26). Catalysed by glyoxylate reductase: BA939_09110.
* Succinate <=> Succinyl-CoA. Succinyl-CoA + Acetate <=> Acetyl-CoA + Succinate (R10343, EC 2.8.3.18). Catalysed by succinyl-CoA:acetate CoA-transferase: BA939_10650.
* (S)-Malate <=> Glyoxylate. (S)-Malate + CoA <=> Acetyl-CoA + H2O + Glyoxylate (R00472, EC 2.3.3.9). Catalysed by malate synthase: BA939_08980.
* Pyruvate <=> Phosphoenolpyruvate. ATP + Pyruvate <=> ADP + Phosphoenolpyruvate (R00200, EC 2.7.1.40). Catalysed by pyruvate kinase: BA939_23205.
* Pyruvate <=> Acetyl-CoA. Pyruvate + CoA + NAD+ <=> Acetyl-CoA + CO2 + NADH + H+ (R00209, EC 1.2.1.104). Catalysed by pyruvate dehydrogenase E1 component subunit alpha: BA939_01755; pyruvate dehydrogenase E1 component subunit beta: BA939_01760; dihydrolipoyl dehydrogenase: BA939_01775, BA939_07755; pyruvate dehydrogenase E2 component (dihydrolipoyllysine-residue acetyltransferase): BA939_01765.
* Pyruvate + Succinate semialdehyde <=> 2,4-Dihydroxyhept-2-enedioate. Succinate semialdehyde + Pyruvate <=> 2,4-Dihydroxyhept-2-enedioate (R01647, EC 4.1.2.52). Catalysed by 4-hydroxy-2-oxoheptanedioate aldolase: BA939_14280.
* Succinate semialdehyde <=> Succinate. Succinate semialdehyde + NAD+ + H2O <=> Succinate + NADH + H+ (R00713, EC 1.2.1.16). Catalysed by succinate-semialdehyde dehydrogenase / glutarate-semialdehyde dehydrogenase: gabD, BA939_24545.
* Succinate semialdehyde <=> Succinate. Succinate semialdehyde + NADP+ + H2O <=> Succinate + NADPH + H+ (R00714, EC 1.2.1.16, 1.2.1.79). Catalysed by succinate-semialdehyde dehydrogenase / glutarate-semialdehyde dehydrogenase: gabD, BA939_24545.
